One subsystem of AGORA2 Klebsiella pneumoniae UHKPC29, a genome-scale metabolic model of Klebsiella pneumoniae UHKPC29, version 2.01: 24 reactions and 33 genes.
Reactions are grouped by the subsystem they have in other AGORA2 strains.

1. L-aspartate oxidase, EC 1.4.3.16
   L-aspartate + Water + O2 => Hydrogen peroxide + Ammonium + Oxaloacetate  (cytoplasm)
   Genes: WP_002914076.1 or HK47_RS13445 or WP_004152217.1
   MetaNetX MNXR81763

2. L-aspartate oxidase, EC 1.4.3.16
   L-aspartate + Nicotinamide adenine dinucleotide => 2 proton + Iminoaspartate + Nicotinamide adenine dinucleotide - reduced  (cytoplasm)
   Genes: WP_004151778.1
   MetaNetX MNXR68417

3. quinolinate synthase, EC 4.1.99.-
   Dihydroxyacetone phosphate + Iminoaspartate => 2 Water + hydrogenphosphate + quinolinate(2-)  (cytoplasm)
   Genes: HK47_RS24150 or WP_002895074.1
   MetaNetX MNXR84092

4. Nicotinate-Nucleotide Diphosphorylase (Carboxylating), EC 2.4.2.19
   2 proton + 5-Phospho-alpha-D-ribose 1-diphosphate + quinolinate(2-) => Carbon dioxide + Nicotinate D-ribonucleotide + Diphosphate  (cytoplasm)
   Genes: HK47_RS16950 or WP_002889733.1
   Rhea 12736; KEGG R03348; MetaNetX MNXR101980

5. Nicotinate-Nucleotide Adenylyltransferase, EC 2.7.7.1, 2.7.7.18
   ATP + proton + Nicotinate D-ribonucleotide => Deamino-NAD+ + Diphosphate  (cytoplasm)
   Genes: HK47_RS05280 or HK47_RS05280
   Rhea 22863; KEGG R03005; MetaNetX MNXR101978

6. NAD synthase (nh3), EC 6.3.1.5, 6.3.5.1
   ATP + Deamino-NAD+ + Ammonium => AMP + proton + Nicotinamide adenine dinucleotide + Diphosphate  (cytoplasm)
   Genes: HK47_RS24900 or WP_004185139.1
   Rhea 21191; KEGG R00189; MetaNetX MNXR101897

7. NAD Synthase (Glutamine-Hydrolysing), EC 6.3.5.1
   ATP + Deamino-NAD+ + L-glutamine + Water => AMP + L-glutamate + proton + Nicotinamide adenine dinucleotide + Diphosphate  (cytoplasm)
   Genes: WP_004185139.1
   Rhea 24387; KEGG R00257; MetaNetX MNXR97678

8. Deamino-NAD+ Nucleotidohydrolase, EC 3.6.1.9
   Deamino-NAD+ + Water <=> AMP + 2 proton + Nicotinate D-ribonucleotide  (cytoplasm)
   Genes: WP_004198440.1

9. Nicotinate-nucleotide dimethylbenzimidazole phosphoribosyltransferase, EC 2.4.2.21
   5,6-Dimethylbenzimidazole + Nicotinate D-ribonucleotide => N1-(5-Phospho-alpha-D-ribosyl)-5,6-dimethylbenzimidazole + proton + Nicotinate  (cytoplasm)
   Genes: WP_004151088.1 or HK47_RS01900 or HK47_RS20200 or WP_004151493.1
   MetaNetX MNXR3837

10. NAPRTase, EC 2.4.2.11
   proton + Nicotinate + 5-Phospho-alpha-D-ribose 1-diphosphate => Nicotinate D-ribonucleotide + Diphosphate  (cytoplasm)
   Genes: HK47_RS20700 or WP_002898217.1
   MetaNetX MNXR101910

11. Nicotinate D-Ribonucleotide Phosphohydrolase, EC 3.1.3.-, 3.1.3.5
   Water + Nicotinate D-ribonucleotide => Nicotinate D-ribonucleoside + hydrogenphosphate  (cytoplasm)
   Genes: HK47_RS07790 or HK47_RS19240
   Rhea 30938; KEGG R03346; MetaNetX MNXR102027

12. nucleotide phosphatase, EC 2.4.2.1
   proton + Nicotinate + alpha-D-Ribose 1-phosphate <=> Nicotinate D-ribonucleoside + hydrogenphosphate  (cytoplasm)
   Genes: HK47_RS17610 or WP_002887789.1
   MetaNetX MNXR3856

13. L-aspartate oxidase, EC 1.4.3.16
   L-aspartate + Fumarate => proton + Iminoaspartate + Succinate  (cytoplasm)

14. L-aspartate oxidase, EC 1.4.3.16
   L-aspartate + O2 => Hydrogen peroxide + proton + Iminoaspartate  (cytoplasm)
   Genes: HK47_RS13445 or WP_004152217.1 or WP_002914076.1
   MetaNetX MNXR81767

15. L-aspartate:nad[c]P+ oxidoreductase (deaminating), EC 1.4.1.21
   L-aspartate + Nicotinamide adenine dinucleotide phosphate => 2 proton + Iminoaspartate + Nicotinamide adenine dinucleotide phosphate - reduced  (cytoplasm)
   Genes: WP_004151778.1
   MetaNetX MNXR75066

16. NAD diphosphatase, EC 3.6.1.22, 3.6.1.9
   Water + Nicotinamide adenine dinucleotide => AMP + 2 proton + NMN  (cytoplasm)
   Genes: WP_004198440.1

17. nicotinamide-nucleotide adenylyltransferase, EC 2.7.7.1, 2.7.7.18
   ATP + proton + NMN => Nicotinamide adenine dinucleotide + Diphosphate  (cytoplasm)
   Genes: HK47_RS17585 or HK47_RS05280
   Rhea 21363; KEGG R00137; MetaNetX MNXR95841

18. NMN phosphatase, EC 3.1.3.2
   ADP + proton + NMN => ATP + N-Ribosylnicotinamide  (cytoplasm)
   Genes: HK47_RS17585 or HK47_RS17425
   MetaNetX MNXR4644

19. Purine-Nucleoside Phosphorylase, EC 2.4.2.-, 2.4.2.1
   hydrogenphosphate + N-Ribosylnicotinamide <=> proton + Nicotinamide + alpha-D-Ribose 1-phosphate  (cytoplasm)
   Genes: HK47_RS17610 or WP_002887789.1
   KEGG R02294; MetaNetX MNXR103048

20. nicotinamidase, EC 3.5.1.19
   Water + Nicotinamide => Nicotinate + Ammonium  (cytoplasm)
   Genes: WP_002898927.1 or HK47_RS26200
   MetaNetX MNXR83458

21. NAD Kinase, EC 2.7.1.23
   ATP + Nicotinamide adenine dinucleotide => ADP + proton + Nicotinamide adenine dinucleotide phosphate  (cytoplasm)
   Genes: HK47_RS06180
   Rhea 18632; KEGG R00104; MetaNetX MNXR101882

22. NAD kinase (dTTP), EC 2.7.1.23
   dTTP + Nicotinamide adenine dinucleotide => dTDP + proton + Nicotinamide adenine dinucleotide phosphate  (cytoplasm)
   Genes: HK47_RS06180
   MetaNetX MNXR94325

23. NADP phosphatase, EC 3.1.3.-, 3.1.3.1, 3.1.3.2
   Water + Nicotinamide adenine dinucleotide phosphate => Nicotinamide adenine dinucleotide + hydrogenphosphate  (cytoplasm)
   Genes: WP_002911505.1

24. NAD(P) transhydrogenase (B-specific), EC 1.6.1.1
   Nicotinamide adenine dinucleotide + Nicotinamide adenine dinucleotide phosphate - reduced <=> Nicotinamide adenine dinucleotide - reduced + Nicotinamide adenine dinucleotide phosphate  (cytoplasm)
   Genes: WP_002883016.1 or HK47_RS19165 or HK47_RS15395 or WP_002903386.1 or HK47_RS15400
   MetaNetX MNXR3771

Genes: WP_002914076.1, HK47_RS13445, WP_004152217.1, WP_004151778.1, WP_004198440.1, HK47_RS06180, WP_002911505.1, HK47_RS24900, WP_004185139.1, HK47_RS20700, WP_002898217.1, HK47_RS17585, HK47_RS05280, HK47_RS17425, WP_002898927.1, HK47_RS26200, WP_004151088.1, HK47_RS01900, HK47_RS20200, WP_004151493.1, HK47_RS16950, WP_002889733.1, HK47_RS17610, WP_002887789.1, HK47_RS07790, HK47_RS19240, HK47_RS24150, WP_002895074.1, WP_002883016.1, HK47_RS19165, HK47_RS15395, WP_002903386.1, HK47_RS15400

Subsystem: NAD metabolism